iRS1597 (DanniD3/REI601M_lokaverkefni): Biosynthesis of unsaturated fatty acids
Organism: Arabidopsis thaliana
25 reactions and 14 genes.
The model file names no subsystems; reactions are grouped by the subsystem or pathway that their identifiers have in BiGG, VMH, KEGG or MetaCyc, so a group may be only a fragment of its pathway.

1. R07759[c]
   H+ + NADPH + 3-Oxostearoyl-CoA -> NADP+ + 3-Hydroxyoctadecanoyl-CoA  (cytoplasm)
   Genes: AT1G63380 and AT3G03980 and AT3G04000 and AT4G13180

2. R07934[c]
   FAD + (6Z,9Z,12Z,15Z,18Z,21Z)-Tetracosahexaenoyl-CoA -> FADH2 + (2E,6Z,9Z,12Z,15Z,18Z,21Z)-Tetracosahepta-2,6,9,12,15,18,21-enoyl-  (cytoplasm)
   Genes: ACX3 [AT1G06290] or ACX6 [AT1G06310] or ACX5 [AT2G35690] or ACX4 [AT3G51840] or ACX1 [AT4G16760] or ACX2 [AT5G65110]

3. R07950[c]
   FAD + (6Z,9Z,12Z,15Z,18Z)-Tetracosapentaenoyl-CoA -> FADH2 + (2E,6Z,9Z,12Z,15Z,18Z)-Tetracosahexa-2,6,9,12,15,18-enoyl-CoA  (cytoplasm)
   Genes: ACX3 [AT1G06290] or ACX6 [AT1G06310] or ACX5 [AT2G35690] or ACX4 [AT3G51840] or ACX1 [AT4G16760] or ACX2 [AT5G65110]

4. Stearoyl-CoA hydrolase (R08174[c])
   H+ + CoA + Octadecanoic acid -> H2O + Stearoyl-CoA  (cytoplasm)
   Genes: AT1G01710

5. R07761[c]
   NADP+ + Stearoyl-CoA -> H+ + NADPH + (2E)-Octadecenoyl-CoA  (cytoplasm)
   Genes: CER10 [AT3G55360]

6. enoyl-coa hydratase (c18:0) (R07760[c])
   H2O + (2E)-Octadecenoyl-CoA -> 3-Hydroxyoctadecanoyl-CoA  (cytoplasm)
   Genes: PAS2 [AT5G10480]

7. Icosanoyl-CoA hydrolase (R08175[c])
   H2O + Eicosanoyl-CoA -> H+ + CoA + Icosanoic acid  (cytoplasm)
   Genes: AT1G01710

8. Oleoyl-CoA hydrolase (R08176[c])
   H2O + Oleoyl-CoA -> H+ + CoA + (9Z)-Octadecenoic acid  (cytoplasm)
   Genes: AT1G01710

9. Linoleoyl-CoA hydrolase (R08177[c])
   H2O + Linoleoyl-CoA -> H+ + CoA + Linoleate  (cytoplasm)
   Genes: AT1G01710

10. R08178[c]
   H2O + (9Z,12Z,15Z)-Octadecatrienoyl-CoA -> H+ + CoA + (9Z,12Z,15Z)-Octadecatrienoic acid  (cytoplasm)
   Genes: AT1G01710

11. R08179[c]
   H2O + (5Z,8Z,11Z,14Z,17Z)-Icosapentaenoyl-CoA -> H+ + CoA + (5Z,8Z,11Z,14Z,17Z)-Icosapentaenoic acid  (cytoplasm)
   Genes: AT1G01710

12. R08180[c]
   H2O + (4Z,7Z,10Z,13Z,16Z,19Z)-Docosahexaenoyl-CoA -> H+ + CoA + (4Z,7Z,10Z,13Z,16Z,19Z)-Docosahexaenoic acid  (cytoplasm)
   Genes: AT1G01710

13. R08181[c]
   H2O + gamma-Linolenoyl-CoA -> H+ + CoA + (6Z,9Z,12Z)-Octadecatrienoic acid  (cytoplasm)
   Genes: AT1G01710

14. R08182[c]
   H2O + 8,11,14-Eicosatrienoyl-CoA -> H+ + CoA + (8Z,11Z,14Z)-Icosatrienoic acid  (cytoplasm)
   Genes: AT1G01710

15. R08183[c]
   H2O + Arachidonyl-CoA -> H+ + CoA + (5Z,8Z,11Z,14Z)-Icosatetraenoic acid  (cytoplasm)
   Genes: AT1G01710

16. R08184[c]
   H2O + Docosanoyl-CoA -> H+ + CoA + Docosanoic acid  (cytoplasm)
   Genes: AT4G00520

17. R08185[c]
   H2O + Tetracosanoyl-CoA -> H+ + CoA + Tetracosanoic acid  (cytoplasm)
   Genes: AT4G00520

18. R08186[c]
   H2O + Icosenoyl-CoA -> H+ + CoA + Icosenoic acid  (cytoplasm)
   Genes: AT4G00520

19. R08187[c]
   H2O + Docosenoyl-CoA -> H+ + CoA + (13Z)-Docosenoic acid  (cytoplasm)
   Genes: AT4G00520

20. R08188[c]
   H2O + Tetracosenoyl-CoA -> H+ + CoA + (15Z)-Tetracosenoic acid  (cytoplasm)
   Genes: AT4G00520

21. R08189[c]
   H2O + (7Z,10Z,13Z,16Z,19Z)-Docosapentaenoyl-CoA -> H+ + CoA + (7Z,10Z,13Z,16Z,19Z)-Docosa-7,10,13,16,19-pentaenoic acid  (cytoplasm)
   Genes: AT4G00520

22. R08190[c]
   H2O + (11Z,14Z)-Icosadienoyl-CoA -> H+ + CoA + Icosadienoic acid  (cytoplasm)
   Genes: AT4G00520

23. R08191[c]
   H2O + (7Z,10Z,13Z,16Z)-Docosatetraenoyl-CoA -> H+ + CoA + 7,10,13,16-Docosatetraenoic acid  (cytoplasm)
   Genes: AT4G00520

24. R08192[c]
   H2O + (11Z,14Z,17Z)-Icosatrienoyl-CoA -> H+ + CoA + Icosatrienoic acid  (cytoplasm)
   Genes: AT4G00520

25. R08273[c]
   H2O + (13Z,16Z)-Docosadi-13,16-enoyl-CoA -> H+ + CoA + 13,16-Docosadienoic acid  (cytoplasm)
   Genes: AT4G00520